One subsystem of AGORA2 Leuconostoc citreum LBAE C11, a genome-scale metabolic model of Leuconostoc citreum LBAE C11, version 2.01: 4 reactions and 8 genes.
Reactions are grouped by the subsystem they have in other AGORA2 strains.

- 2-Oxohept-3-ene-1,7-dioate + H2O -> 2,4-Dihydroxyhept-2-enedioate in the cytoplasm. 2-oxo-hept-3-ene-1,7-dioate hydratase (EC 4.2.1.-), encoded by LEUCOC11_RS00995.
- NAD+ + Prephenate -> 3-(4-hydroxyphenyl)pyruvate + CO2 + NADH in the cytoplasm. prephenate dehydrogenase (EC 1.3.1.12), encoded by LEUCOC11_RS00195.
- 2-Oxoglutarate + L-tyrosine <-> 3-(4-hydroxyphenyl)pyruvate + L-glutamate in the cytoplasm. Tyrosine Transaminase (EC 2.6.1.1, 2.6.1.5, 2.6.1.57, 2.6.1.9), encoded by LEUCOC11_RS00435 or LEUCOC11_RS03260 or LEUCOC11_RS07495 or LEUCOC11_RS00020 or LEUCOC11_RS00460 or (LEUCOC11_RS04215 and unknown gene).
- NADP+ + Prephenate -> 3-(4-hydroxyphenyl)pyruvate + CO2 + NADPH in the cytoplasm. PrephenateNADP+ oxidoreductase(decarboxylating) (EC 1.3.1.13), encoded by LEUCOC11_RS00195.

Genes: LEUCOC11_RS00995, LEUCOC11_RS00195, LEUCOC11_RS00435, LEUCOC11_RS03260, LEUCOC11_RS07495, LEUCOC11_RS00020, LEUCOC11_RS00460, LEUCOC11_RS04215

Subsystem: Tyrosine metabolism